One subsystem of Psychrobacter_sp__S38_bc33__testmultiplegenomes_RAST_fbamodel_SEED_model (TheMEMOLab/SalmonMicrobialGenomeAtlas_SMGA), a genome-scale metabolic model of Psychrobacter sp.: 25 reactions and 29 genes.
The model file names no subsystems; reactions are grouped by the subsystem or pathway that their identifiers have in BiGG, VMH, KEGG or MetaCyc, so a group may be only a fragment of its pathway.

1. ATP:L-aspartate 4-phosphotransferase, EC 2.7.2.4
   ATP + L-Aspartate <=> ADP + 4-Phospho-L-aspartate  (cytosol_0)
   Genes: Psychrobacter_sp._S38_bc33__testmultiplegenomes.RAST.CDS.1989

2. L-Aspartate-4-semialdehyde:NADP+ oxidoreductase (phosphorylating), EC 1.2.1.11
   NADPH + H+ + 4-Phospho-L-aspartate => NADP + Phosphate + L-Aspartate4-semialdehyde  (cytosol_0)
   Genes: Psychrobacter_sp._S38_bc33__testmultiplegenomes.RAST.CDS.1919

3. L-Homoserine:NAD+ oxidoreductase, EC 1.1.1.3
   NAD + L-Homoserine <=> NADH + H+ + L-Aspartate4-semialdehyde  (cytosol_0)
   Genes: Psychrobacter_sp._S38_bc33__testmultiplegenomes.RAST.CDS.1415

4. L-Homoserine:NADP+ oxidoreductase, EC 1.1.1.3
   NADP + L-Homoserine <=> NADPH + H+ + L-Aspartate4-semialdehyde  (cytosol_0)
   Genes: Psychrobacter_sp._S38_bc33__testmultiplegenomes.RAST.CDS.1415

5. ATP:(R)-glycerate 3-phosphotransferase, EC 2.7.1.31
   ATP + Glycerate => ADP + H+ + 3-Phosphoglycerate  (cytosol_0)
   Genes: Psychrobacter_sp._S38_bc33__testmultiplegenomes.RAST.CDS.2074

6. 3-Phospho-D-glycerate:NAD+ 2-oxidoreductase, EC 1.1.1.95
   NAD + 3-Phosphoglycerate <=> NADH + H+ + 3-Phosphonooxypyruvate  (cytosol_0)
   Genes: Psychrobacter_sp._S38_bc33__testmultiplegenomes.RAST.CDS.1567

7. Aminoacetone:oxygen oxidoreductase(deaminating)(flavin-containing), EC 1.4.3.21, 1.4.3.4
   H2O + O2 + Aminoacetone => NH3 + H2O2 + 2-Oxopropanal  (cytosol_0)
   Genes: Psychrobacter_sp._S38_bc33__testmultiplegenomes.RAST.CDS.216

8. ATP:L-homoserine O-phosphotransferase, EC 2.7.1.39
   ATP + L-Homoserine => ADP + H+ + O-Phospho-L-homoserine  (cytosol_0)
   Genes: Psychrobacter_sp._S38_bc33__testmultiplegenomes.RAST.CDS.1006

9. O phospho L homoserine phosphate lyase adding waterL threonine forming, EC 4.2.3.1, 4.2.99.2
   H2O + O-Phospho-L-homoserine => Phosphate + L-Threonine  (cytosol_0)
   Genes: Psychrobacter_sp._S38_bc33__testmultiplegenomes.RAST.CDS.1085

10. L threonine ammonia lyase 2 oxobutanoate forming, EC 4.3.1.19
   L-Threonine => NH3 + 2-Oxobutyrate  (cytosol_0)
   Genes: Psychrobacter_sp._S38_bc33__testmultiplegenomes.RAST.CDS.2732

11. L-Threonine:NAD+ oxidoreductase, EC 1.1.1.103
   NAD + L-Threonine <=> NADH + H+ + L-2-Amino-acetoacetate  (cytosol_0)
   Genes: Psychrobacter_sp._S38_bc33__testmultiplegenomes.RAST.CDS.1340

12. O phospho L serine phosphohydrolase, EC 3.1.3.3
   H2O + phosphoserine => Phosphate + L-Serine  (cytosol_0)
   Genes: Psychrobacter_sp._S38_bc33__testmultiplegenomes.RAST.CDS.86 or Psychrobacter_sp._S38_bc33__testmultiplegenomes.RAST.CDS.753

13. L-serine ammonia-lyase, EC 4.2.1.13, 4.3.1.17, 4.3.1.19
   L-Serine => NH3 + Pyruvate  (cytosol_0)
   Genes: (Psychrobacter_sp._S38_bc33__testmultiplegenomes.RAST.CDS.2279 and Psychrobacter_sp._S38_bc33__testmultiplegenomes.RAST.CDS.2279) or Psychrobacter_sp._S38_bc33__testmultiplegenomes.RAST.CDS.2732

14. 5,10-Methylenetetrahydrofolate:glycine hydroxymethyltransferase, EC 2.1.2.1
   H2O + Glycine + 5-10-Methylenetetrahydrofolate <=> L-Serine + Tetrahydrofolate  (cytosol_0)
   Genes: Psychrobacter_sp._S38_bc33__testmultiplegenomes.RAST.CDS.1458

15. L serine hydro lyase adding 1 C indol 3 ylglycerol 3 phosphate L tryptophan and glyceraldehyde 3 phosphate forming, EC 4.2.1.20
   L-Serine + Indoleglycerol phosphate => H2O + L-Tryptophan + Glyceraldehyde3-phosphate  (cytosol_0)
   Genes: Psychrobacter_sp._S38_bc33__testmultiplegenomes.RAST.CDS.1635 and Psychrobacter_sp._S38_bc33__testmultiplegenomes.RAST.CDS.1636

16. S aminomethyldihydrolipoylprotein 6S tetrahydrofolate aminomethyltransferase ammonia forming, EC 2.1.2.10
   Tetrahydrofolate + S-Aminomethyldihydrolipoylprotein => NH3 + 5-10-Methylenetetrahydrofolate + Dihydrolipolprotein  (cytosol_0)
   Genes: Psychrobacter_sp._S38_bc33__testmultiplegenomes.RAST.CDS.124 and Psychrobacter_sp._S38_bc33__testmultiplegenomes.RAST.CDS.123

17. dihydrolipoylprotein:NAD+ oxidoreductase, EC 1.8.1.4
   NAD + Dihydrolipolprotein <=> NADH + H+ + Lipoylprotein  (cytosol_0)
   Genes: Psychrobacter_sp._S38_bc33__testmultiplegenomes.RAST.CDS.157

18. glycine lipoylprotein oxidoreductase decarboxylating and acceptor aminomethylating, EC 1.4.4.2
   Glycine + H+ + Lipoylprotein => CO2 + S-Aminomethyldihydrolipoylprotein  (cytosol_0)
   Genes: Psychrobacter_sp._S38_bc33__testmultiplegenomes.RAST.CDS.126

19. D Glycerate NAD plus 2 oxidoreductase, EC 1.1.1.26, 1.1.1.29, 1.1.1.81
   NAD + Glycerate <=> NADH + H+ + Hydroxypyruvate  (cytosol_0)
   Genes: Psychrobacter_sp._S38_bc33__testmultiplegenomes.RAST.CDS.910

20. choline dehydrogenase, EC 1.1.1.1
   NAD + Choline <=> NADH + H+ + Betaine aldehyde  (cytosol_0)
   Genes: Psychrobacter_sp._S38_bc33__testmultiplegenomes.RAST.CDS.373 or (Psychrobacter_sp._S38_bc33__testmultiplegenomes.RAST.CDS.2677 or Psychrobacter_sp._S38_bc33__testmultiplegenomes.RAST.CDS.1015 or Psychrobacter_sp._S38_bc33__testmultiplegenomes.RAST.CDS.2410 or Psychrobacter_sp._S38_bc33__testmultiplegenomes.RAST.CDS.431)

21. p-cumic alcohol:NAD+ oxidoreductase, EC 1.2.1.8
   H2O + NAD + Betaine aldehyde => NADH + 2 H+ + BET  (cytosol_0)
   Genes: Psychrobacter_sp._S38_bc33__testmultiplegenomes.RAST.CDS.374

22. p-Cumic alcohol:NADP+ oxidoreductase, EC 1.2.1.8
   H2O + NADP + Betaine aldehyde => NADPH + 2 H+ + BET  (cytosol_0)
   Genes: Psychrobacter_sp._S38_bc33__testmultiplegenomes.RAST.CDS.374

23. Acetyl CoA glycine C acetyltransferase, EC 2.3.1.29
   Acetyl-CoA + Glycine => CoA + L-2-Amino-acetoacetate  (cytosol_0)
   Genes: Psychrobacter_sp._S38_bc33__testmultiplegenomes.RAST.CDS.1341

24. 3-Phosphoserine:2-oxoglutarate aminotransferase, EC 2.6.1.52
   2-Oxoglutarate + phosphoserine => L-Glutamate + 3-Phosphonooxypyruvate  (cytosol_0)
   Genes: Psychrobacter_sp._S38_bc33__testmultiplegenomes.RAST.CDS.2686

25. Succinyl-CoA:glycine C-succinyl-transferase(decarboxylating), EC 2.3.1.37
   Succinyl-CoA + Glycine + H+ => CO2 + CoA + 5-Aminolevulinate  (cytosol_0)
   Genes: unknown gene

Genes: Psychrobacter_sp._S38_bc33__testmultiplegenomes.RAST.CDS.157, Psychrobacter_sp._S38_bc33__testmultiplegenomes.RAST.CDS.374, Psychrobacter_sp._S38_bc33__testmultiplegenomes.RAST.CDS.2279, Psychrobacter_sp._S38_bc33__testmultiplegenomes.RAST.CDS.2732, Psychrobacter_sp._S38_bc33__testmultiplegenomes.RAST.CDS.1989, Psychrobacter_sp._S38_bc33__testmultiplegenomes.RAST.CDS.2074, Psychrobacter_sp._S38_bc33__testmultiplegenomes.RAST.CDS.1458, Psychrobacter_sp._S38_bc33__testmultiplegenomes.RAST.CDS.216, Psychrobacter_sp._S38_bc33__testmultiplegenomes.RAST.CDS.1415, Psychrobacter_sp._S38_bc33__testmultiplegenomes.RAST.CDS.1919, Psychrobacter_sp._S38_bc33__testmultiplegenomes.RAST.CDS.1006, Psychrobacter_sp._S38_bc33__testmultiplegenomes.RAST.CDS.86, Psychrobacter_sp._S38_bc33__testmultiplegenomes.RAST.CDS.753, Psychrobacter_sp._S38_bc33__testmultiplegenomes.RAST.CDS.1085, Psychrobacter_sp._S38_bc33__testmultiplegenomes.RAST.CDS.126, Psychrobacter_sp._S38_bc33__testmultiplegenomes.RAST.CDS.1567, Psychrobacter_sp._S38_bc33__testmultiplegenomes.RAST.CDS.124, Psychrobacter_sp._S38_bc33__testmultiplegenomes.RAST.CDS.123, Psychrobacter_sp._S38_bc33__testmultiplegenomes.RAST.CDS.1340, Psychrobacter_sp._S38_bc33__testmultiplegenomes.RAST.CDS.910, Psychrobacter_sp._S38_bc33__testmultiplegenomes.RAST.CDS.373, Psychrobacter_sp._S38_bc33__testmultiplegenomes.RAST.CDS.2677, Psychrobacter_sp._S38_bc33__testmultiplegenomes.RAST.CDS.1015, Psychrobacter_sp._S38_bc33__testmultiplegenomes.RAST.CDS.2410, Psychrobacter_sp._S38_bc33__testmultiplegenomes.RAST.CDS.431, Psychrobacter_sp._S38_bc33__testmultiplegenomes.RAST.CDS.1635, Psychrobacter_sp._S38_bc33__testmultiplegenomes.RAST.CDS.1636, Psychrobacter_sp._S38_bc33__testmultiplegenomes.RAST.CDS.1341, Psychrobacter_sp._S38_bc33__testmultiplegenomes.RAST.CDS.2686

Subsystem: Glycine, serine and threonine metabolism